B_fragilis_NCTC9343 (cumbof/muODE): 2-aminoethylphosphonate biosynthesis
Organism: an organism or community that the file does not name
3 reactions and 3 genes.

1. Phosphoenolpyruvate 2,3-phosphonomutase (rxn00462_c0), EC 5.4.2.9
   Phosphoenolpyruvate <=> 3-Phosphonopyruvate  (cytosol)
   Genes: NC_003228_3_1805

2. 3-phosphonopyruvate carboxy-lyase (rxn02845_c0), EC 4.1.1.82
   2 H+ + 3-Phosphonopyruvate => CO2 + Phosphonoacetaldehyde  (cytosol)

3. (2-Aminoethyl)phosphonate:pyruvate aminotransferase (rxn02900_c0), EC 2.6.1.37
   Pyruvate + Ciliatine <=> L-Alanine + Phosphonoacetaldehyde  (cytosol)
   Genes: NC_003228_3_1807 or NC_003228_3_3424

Genes: NC_003228_3_1805, NC_003228_3_1807, NC_003228_3_3424